One subsystem of Path2Models BMID000000141510, a genome-scale metabolic model of Yersinia pestis (strain Pestoides F): 3 reactions and 3 genes.
The model assigns no subsystems; reactions are grouped by the KEGG pathway of their KEGG reaction, so a group may be only a fragment of its pathway. Arrows are two-way because the pipeline did not curate directions.

1. L-Valine:2-oxoglutarate aminotransferase, EC 2.6.1.42, 2.6.1.6
   3-methyl-2-oxobutanoate + L-glutamate <-> L-valine zwitterion + 2-oxoglutarate  (intracellular)
   Genes: YPDSF_3511 or YPDSF_0015 or YPDSF_1967

2. L-Isoleucine:2-oxoglutarate aminotransferase, EC 2.6.1.42, 2.6.1.67
   2-oxoglutarate + L-isoleucine zwitterion <-> (S)-3-methyl-2-oxovalerate + L-glutamate  (intracellular)
   Genes: YPDSF_3511

3. L-Leucine:2-oxoglutarate aminotransferase, EC 2.6.1.42, 2.6.1.6, 2.6.1.67
   4-methyl-2-oxopentanoate + L-glutamate <-> L-leucine zwitterion + 2-oxoglutarate  (intracellular)
   Genes: YPDSF_3511

Genes: YPDSF_3511, YPDSF_0015, YPDSF_1967

Subsystem: Glucosinolate biosynthesis